One subsystem of 565042.3 (emmamglass/ProbioticsAndWomensHealth), a genome-scale metabolic model of Bifidobacterium longum subsp. longum JCM 1217: 10 reactions and 14 genes.
The model file names no subsystems; reactions are grouped by the subsystem or pathway that their identifiers have in BiGG, VMH, KEGG or MetaCyc, so a group may be only a fragment of its pathway.
Identifiers like kal:KALB_1452 are KEGG genes, often of other species, which seem to stand in for this genome's matching genes.

1. Anaerobic Cobalt Chelatase, EC 4.99.1.3
   Co2+ + Sirohydrochlorin <=> Cobalt-precorrin 2 + 2 H+  (cytosol)
   Genes: kal:KALB_1452

2. Magnesium-protoporphyrin IX chelatase, EC 6.6.1.1
   Mg + Protoporphyrin + H2O + ATP <=> Mg-protoporphyrin IX + ADP + Phosphate + 3 H+  (cytosol)
   Genes: tid:Thein_1998 or mka:MK0192

3. Coproporphyrinogen-Iii:S-Adenosyl-L-Methionine Oxidoreductase(Decarboxylating), EC 1.3.98.3, 1.3.99.22
   CoproporphyrinogenIII + 2 S-Adenosyl-L-methionine <=> 2 L-Methionine + ProtoporphyrinogenIX + 2 5'-Deoxyadenosine + 2 CO2  (cytosol)
   Genes: sth:STH483 or csr:Cspa_c34350

4. S-Adenosyl-L-Methionine:Cobalt-Precorrin-5B (C1)-Methyltransferase, EC 2.1.1.195
   Cobalt-precorrin 5B + S-Adenosyl-L-methionine <=> Cobalt-precorrin 6 + S-Adenosyl-homocysteine + H+  (cytosol)
   Genes: pth:PTH_0951 or fpr:FP2_02770

5. S-Adenosyl-L-methionine:precorrin-3B C17-methyltransferase, EC 2.1.1.131
   Precorrin 3B + S-Adenosyl-L-methionine <=> Precorrin 4 + S-Adenosyl-homocysteine + 2 H+  (cytosol)
   Genes: ato:CIW82_13870

6. precorrin-3B C17-methyltransferase, EC 2.1.1.131
   Cobalt-precorrin 3 + S-Adenosyl-L-methionine <=> Cobalt-precorrin 4 + S-Adenosyl-homocysteine + H+  (cytosol)
   Genes: ato:CIW82_13870

7. (S)-4-Amino-5-oxopentanoate 4,5-aminomutase, EC 5.4.3.8
   L-Glutamate1-semialdehyde <=> 5-Aminolevulinate  (cytosol)
   Genes: ckp:ckrop_1905 or nah:F5544_08375

8. CobT, EC 2.4.2.21
   Dimethylbenzimidazole + Nicotinate ribonucleotide <=> H+ + Niacin + alpha-Ribazole 5'-phosphate  (cytosol)
   Genes: bpsa:BBU_1201 or bpl:BURPS1106A_1037

9. alpha-ribazole 5-phosphate phosphatase, EC 3.1.3.73
   alpha-Ribazole 5'-phosphate + H2O => alpha-Ribazole + Phosphate  (cytosol)
   Genes: mye:AB431_19055

10. adenosylcobyric acid synthase (glutamine-hydrolysing), EC 6.3.5.10
   Adenosyl cobyrinate diamide + 4 H2O + 4 ATP + 4 L-Glutamine <=> Adenosylcobyric acid + 4 ADP + 4 Phosphate + 4 L-Glutamate + 4 H+  (cytosol)
   Genes: dho:Dia5BBH33_09520

Genes: kal:KALB_1452, tid:Thein_1998, mka:MK0192, sth:STH483, csr:Cspa_c34350, pth:PTH_0951, fpr:FP2_02770, mye:AB431_19055, ckp:ckrop_1905, nah:F5544_08375, ato:CIW82_13870, bpsa:BBU_1201, bpl:BURPS1106A_1037, dho:Dia5BBH33_09520

Subsystem: Porphyrin and chlorophyll metabolism